One subsystem of SRR9219977.asm1 (Gibbons-Lab/2021_microbiome_course_data), a genome-scale metabolic model of an organism or community that the file does not name: 3 reactions and 3 genes.
The model file names no subsystems; reactions are grouped by the subsystem or pathway that their identifiers have in BiGG, VMH, KEGG or MetaCyc, so a group may be only a fragment of its pathway.

1. 1,3-propanediol dehydrogenase, EC 1.1.1.202
   3-Hydroxypropanal + H+ + NADH <-> 1,3-Propanediol + NAD+  (cytosol)
   Genes: k141_448_83
   Rhea 23188, 23189; KEGG R03119; MetaNetX MNXR94691

2. Fumarate reductase / succinate dehydrogenase (irreversible) (periplasmic, membrane potential dissipating)
   2 H+ [periplasm] + Menaquinone 8 [cytosol] + Succinate [cytosol] -> Fumarate [cytosol] + 2 H+ [cytosol] + Menaquinol 8 [cytosol]
   Genes: k141_114_150
   MetaNetX MNXR99638

3. Pyruvate,phosphate dikinase., EC 2.7.9.1
   ATP + Phosphate + Pyruvate -> AMP + H+ + Phosphoenolpyruvate + Diphosphate  (cytosol)
   Genes: k141_448_328
   Rhea 10756, 10757; KEGG R00206; MetaNetX MNXR103107

Subsystem: Central Metabolism